AGORA2 Streptococcus agalactiae MRI Z1 023: Methionine and cysteine metabolism
Organism: Streptococcus agalactiae MRI Z1 023
24 reactions and 29 genes.

1. homoserine O-trans-acetylase, EC 2.3.1.31
   Acetyl-CoA + L-homoserine <-> O-Acetyl-L-homoserine + CoA  (cytosol)
   MetaNetX MNXR3046

2. O-Acetyl-L-homoserine acetate-lyase, EC 2.5.1.49
   O-Acetyl-L-homoserine + Reduced thioredoxin + thiosulfate(2-) <-> Acetate + H+ + L-homocysteine + Sulfite + Oxidized thioredoxin  (cytosol)
   MetaNetX MNXR93985

3. cysteine synthase (Thiosulfate), EC 2.5.1.47
   O-Acetyl-L-serine + Reduced thioredoxin + thiosulfate(2-) <-> Acetate + L-cysteine + H+ + Sulfite + Oxidized thioredoxin  (cytosol)
   Genes: SAG0141_RS120370
   MetaNetX MNXR82091

4. Cysteine Desulfhydrase, EC 4.4.1.1
   L-cysteine + H2O -> Hydrogen sulfide + Ammonium + Pyruvate  (cytosol)
   Genes: SAG0141_RS116695
   MetaNetX MNXR82085

5. cysteine synthase, EC 2.5.1.47
   O-Acetyl-L-serine + Hydrogen sulfide -> Acetate + L-cysteine + H+  (cytosol)
   Genes: 1154865.3.189_5.peg
   MetaNetX MNXR30965

6. 3-sulfolactate bisulfite-lyase
   3-Sulfolactate <-> H+ + Pyruvate + Sulfite  (cytosol)
   Genes: SAG0141_RS118920 or gloA

7. 3-Mercaptopyruvate:Cyanide Sulfurtransferase, EC 2.8.1.2
   3-mercaptopyruvate + Sulfite -> Pyruvate + thiosulfate(2-)  (cytosol)
   Genes: WP_000009965.1 or SAG0141_RS111480
   Rhea 21743; KEGG R03105

8. L-methionine-S-oxide reductase, reversible, EC 1.8.4.13, 1.8.4.14
   L-Methionine Sulfoxide + Reduced thioredoxin <-> H2O + L-methionine + Oxidized thioredoxin  (cytosol)
   Genes: SAG0141_RS118800
   MetaNetX MNXR83306

9. Methionine Adenosyltransferase, EC 2.5.1.6
   ATP + H2O + L-methionine -> S-Adenosyl-L-methionine + phosphate + Diphosphate  (cytosol)
   Genes: SAG0141_RS112920 or SAG0141_RS115515
   Rhea 21083; KEGG R00177; MetaNetX MNXR101407

10. Methyltransferase, EC 2.1.1.-
   5 Methyltetrahydropteroyltri L glutamate + S-Adenosyl-L-homocysteine + H+ <-> S-Adenosyl-L-methionine + Tetrahydropteroyltri L glutamate  (cytosol)
   Genes: SAG0141_RS118100 or metE
   MetaNetX MNXR29256

11. S-adenosyl-L-methionine:S-adenosyl-L-methionine 3-amino-3-carboxypropyltransferase
   3 S-Adenosyl-L-methionine <-> 3 5-Methylthioadenosine + 4 H+ + Nicotianamine  (cytosol)
   Genes: SAG0141_RS120370

12. homocysteine S-methyltransferase, EC 2.1.1.10
   S-Adenosyl-L-methionine + L-homocysteine -> S-Adenosyl-L-homocysteine + H+ + L-methionine  (cytosol)
   Genes: 1154865.3.1001.peg
   MetaNetX MNXR2929

13. Adenosylhomocysteinase, EC 3.3.1.1
   S-Adenosyl-L-homocysteine + H2O <-> Adenosine + L-homocysteine  (cytosol)
   Genes: QOR44_RS08160 or SAG0141_RS0110895
   MetaNetX MNXR578

14. Cystathionine Beta-Synthase, EC 4.2.1.22
   L-homocysteine + L-serine -> L-cystathionine + H2O  (cytosol)
   Genes: 1154865.3.189_5.peg
   Rhea 10115; KEGG R01290; MetaNetX MNXR97019

15. cystathionine b-lyase, EC 4.4.1.8
   L-cystathionine + H2O -> L-homocysteine + Ammonium + Pyruvate  (cytosol)
   Genes: 1154865.3.928_18.peg
   MetaNetX MNXR93712

16. Homocysteine Methyltransferase, EC 2.1.1.10
   L-homocysteine + S-Methyl-L-methionine -> H+ + 2 L-methionine  (cytosol)
   Genes: SAG0141_RS116360 or WP_017648303.1
   MetaNetX MNXR2930

17. 5-MethyltetrahydrofolateL-homocysteine S-methyltransferase, EC 2.1.1.13
   5-Methyltetrahydrofolate + L-homocysteine <-> H+ + L-methionine + 5,6,7,8-Tetrahydrofolate  (cytosol)
   MetaNetX MNXR3495

18. 5 methyltetrahydropteroyltriglutamate homocysteine S methyltransferase, EC 2.1.1.14
   5 Methyltetrahydropteroyltri L glutamate + L-homocysteine -> L-methionine + Tetrahydropteroyltri L glutamate  (cytosol)
   Genes: 1154865.3.643_18.peg
   MetaNetX MNXR7613

19. S-adenosylhomocysteine nucleosidase reversible, EC 3.2.2.9
   S-Adenosyl-L-homocysteine + H2O <-> Adenine + S-Ribosyl-L-homocysteine  (cytosol)
   Genes: SAG0141_RS118695 and SAG0141_RS118695
   MetaNetX MNXR579

20. S-ribosylhomocysteine cleavage enzyme, EC 4.4.1.21
   S-Ribosyl-L-homocysteine -> 4,5-dihydroxy-2,3-pentanedione + L-homocysteine  (cytosol)
   Genes: WP_000159885.1 or SAG0141_RS119835
   MetaNetX MNXR4623

21. 3-Mercaptolactate:NAD+ Oxidoreductase, EC 1.1.1.27
   3-Mercaptolactate + NAD+ <-> H+ + 3-mercaptopyruvate + NADH  (cytosol)
   Genes: SAG0141_RS116130 or QOR44_RS04470 or SAG0141_RS113390 or QOR44_RS00905
   MetaNetX MNXR69411

22. 3-Mercaptopyruvate Sulfurtransferase, EC 2.8.1.2
   hydrogen cyanide + 3-mercaptopyruvate -> H+ + Pyruvate + thiocyanate  (cytosol)
   Genes: SAG0141_RS111480 or WP_000009965.1
   KEGG R03106; MetaNetX MNXR101422

23. Serine acetyltransferase (EC 2.3.1.30)
   Acetyl-CoA + L-serine -> O-Acetyl-L-serine + CoA  (cytosol)
   Genes: 1154865.3.72_1.peg
   MetaNetX MNXR4808

24. L-Serine Ammonia-Lyase Ec:4.3.1.17
   L-serine -> Ammonium + Pyruvate  (cytosol)
   Genes: SAG0141_RS120715 and SAG0141_RS120720
   MetaNetX MNXR84190

Genes: SAG0141_RS118100, metE, QOR44_RS08160, SAG0141_RS0110895, SAG0141_RS118695, SAG0141_RS120370, SAG0141_RS116695, 1154865.3.189_5.peg, 1154865.3.928_18.peg, 1154865.3.1001.peg, SAG0141_RS116360, WP_017648303.1, WP_000009965.1, SAG0141_RS111480, SAG0141_RS116130, QOR44_RS04470, SAG0141_RS113390, QOR44_RS00905, SAG0141_RS112920, SAG0141_RS115515, SAG0141_RS118800, 1154865.3.643_18.peg, WP_000159885.1, SAG0141_RS119835, 1154865.3.72_1.peg, SAG0141_RS118920, gloA, SAG0141_RS120715, SAG0141_RS120720